One subsystem of 61171.0 (lanl/friendlyNets), a genome-scale metabolic model of Holdemania filiformis: 3 reactions and 2 genes.
The model file names no subsystems; reactions are grouped by the subsystem or pathway that their identifiers have in BiGG, VMH, KEGG or MetaCyc, so a group may be only a fragment of its pathway.

1. adenosine 3',5'-bisphosphate,sulfite:oxidized-thioredoxin oxidoreductase (3'-phosphoadenosine-5'-phosphosulfate -forming), EC 1.8.4.8
   3-phosphoadenylylsulfate + trdrd -> Adenosine 3-5-bisphosphate + Sulfite + H+ + trdox  (cytosol)
   Genes: WP_006058611.1 or WP_072685006.1

2. hydrogen-sulfide:flavocytochrome c oxidoreductase, EC 1.8.2.3
   H2S + 2 Cytochrome c3+ -> S + H+ + 2 Cytochrome c2+  (cytosol)

3. rxn40040_c0
   5 H2O + 8 Cytochrome c3+ + H2S2O3 -> 2 Sulfate + 11 H+ + 8 Cytochrome c2+  (cytosol)

Subsystem: Sulfur metabolism